A KEGG organism pathway
Organism: Paenibacillus sp. JNUCC32 (Prokaryotes > Bacteria > Bacilli > Paenibacillus)
Genes are placed on KEGG's reference pathway by orthology. The organism may not use every step.
Only part of this genome's gene assignments is listed here.

Reactions:
- Succinate + Quinone => Fumarate + Hydroquinone. Quinone + Succinate <=> Hydroquinone + Fumarate (R02164, EC 1.3.5.1). Catalysed by succinate dehydrogenase flavoprotein subunit: sdhA (JNUCC32_29790); succinate dehydrogenase iron-sulfur subunit: sdhB (JNUCC32_29795); succinate dehydrogenase cytochrome b subunit: JNUCC32_29785.

Other genes on the map:
- atpB (JNUCC32_27215): F-type H+-transporting ATPase subunit a [K02108]
- atpF (JNUCC32_27225): F-type H+-transporting ATPase subunit b [K02109]
- atpE (JNUCC32_27220): F-type H+-transporting ATPase subunit c [K02110]
- JNUCC32_27250: F0F1 ATP synthase subunit epsilon [K02114]
- cyoE (JNUCC32_29575): heme o synthase [K02257; EC 2.5.1.141]
- ctaD (JNUCC32_21585): cytochrome c oxidase subunit I [K02274; EC 7.1.1.9]
- qoxA (JNUCC32_12675): cytochrome aa3-600 menaquinol oxidase subunit II [K02826; EC 7.1.1.5]
- qoxC (JNUCC32_12685): cytochrome aa3-600 menaquinol oxidase subunit III [K02828; EC 7.1.1.5]
- qoxD (JNUCC32_12690): cytochrome aa3-600 menaquinol oxidase subunit IV [K02829; EC 7.1.1.5]
- JNUCC32_14240: c-type cytochrome [K03888; EC 7.1.1.8]
- ppaX (JNUCC32_24355): pyrophosphatase PpaX [K06019; EC 3.6.1.1]

Name of this pathway: Oxidative phosphorylation - Paenibacillus sp. JNUCC32
KEGG pathway pajn00190
Class: Metabolism > Energy metabolism

Modules complete in this genome:
- Cytochrome bc1 complex respiratory unit (M00151)
- Cytochrome c oxidase, prokaryotes (M00155)
- Cytochrome aa3-600 menaquinol oxidase (M00416)
- F-type ATPase, prokaryotes and chloroplasts (M00157)
